One subsystem of AGORA2 Streptococcus sanguinis SK355, a genome-scale metabolic model of Streptococcus sanguinis SK355, version 2.01: 29 reactions and 36 genes.

- chorismate + L-glutamine => 4-amino-4-deoxychorismate + L-glutamate in the cytosol. 4-amino-4-deoxychorismate synthase (EC 2.6.1.85), encoded by 888816.3.1142_21.peg or 888816.3.925_22.peg.
- 4-amino-4-deoxychorismate => 4-Aminobenzoate + H+ + Pyruvate in the cytosol. 4-aminobenzoate synthase (EC 4.1.3.38), encoded by 888816.3.925_22.peg.
- 2-Amino-4-hydroxy-6-hydroxymethyl-7,8-dihydropteridine + 4-Aminobenzoate => Dihydropteroate + H2O in the cytosol. dihydropteroate synthase (EC 2.5.1.15), encoded by (HMPREF9389_RS07465 or WP_002928931.1) or WP_002930908.1.
- ATP + Dihydropteroate + L-glutamate => ADP + 7,8-Dihydrofolate + H+ + phosphate in the cytosol. dihydrofolate synthase (EC 6.3.2.12), encoded by 888816.3.401_11_19.peg or 888816.3.729_11_19.peg.
- 7,8-Dihydrofolate + NADP+ <=> Folate + NADPH in the cytosol. dihydrofolate reductase (EC 1.5.1.3), encoded by WP_002930343.1 or HMPREF9389_RS03285 or HMPREF9389_RS10120.
- 7,8-Dihydrofolate + H+ + NADPH <=> NADP+ + 5,6,7,8-Tetrahydrofolate in the cytosol. Dihydrofolate Reductase (EC 1.5.1.3), encoded by 888816.3.1605_12.peg.
- 5-formyltetrahydrofolate(2-) + L-glutamate <=> H+ + N-Formyl-L-glutamate + 5,6,7,8-Tetrahydrofolate in the cytosol. 5-Formyltetrahydrofolate:L-glutamate N-formiminotransferase, encoded by HMPREF9389_RS11125 or WP_002927474.1.
- ATP + L-glutamate + 5,6,7,8-Tetrahydrofolate => ADP + H+ + phosphate + Tetrahydrofolyl-[Glu](2) in the cytosol. TetrahydrofolateL-glutamate gamma-ligase (ADP-forming) (EC 6.3.2.17), encoded by 888816.3.401_11_19.peg or 888816.3.729_11_19.peg.
- ATP + Formate + 5,6,7,8-Tetrahydrofolate => 10-Formyltetrahydrofolate + ADP + phosphate in the cytosol. Formate-Tetrahydrofolate Ligase (EC 6.3.2.17), encoded by HMPREF9389_RS06425 or WP_002929291.1 or WP_002930507.1 or HMPREF9389_RS02815.
- 10-Formyltetrahydrofolate + ATP + 4 L-glutamate => 10-formyltetrahydrofolate-[Glu](5) + ADP + 3 H2O + H+ + phosphate in the cytosol. Folylpolyglutamate Synthetase (10Fthf) (EC 6.3.2.17), encoded by (HMPREF9389_RS07460 or HMPREF9389_RS09185) and (HMPREF9389_RS07460 or WP_002928934.1 or WP_032906228.1 or HMPREF9389_RS09185).
- H2O + 5,10-Methenyltetrahydrofolate <=> 10-Formyltetrahydrofolate + H+ in the cytosol. Methenyltetrahydrofolate Cyclohydrolase (EC 3.5.4.9), encoded by (HMPREF9389_RS02815 or HMPREF9389_RS06425 or WP_002930507.1 or WP_002929291.1) or (HMPREF9389_RS05270 and HMPREF9389_RS05270).
- 5-Formiminotetrahydrofolate + L-glutamate <=> N-Formimidoyl-L-glutamate + H+ + 5,6,7,8-Tetrahydrofolate in the cytosol. Glutamate formiminotransferase (EC 2.1.2.5) @ Glutamate formyltransferase, encoded by (WP_002907222.1 or HMPREF9389_RS06415) or (HMPREF9389_RS11125 or WP_002927474.1).
- Glycine + NAD+ + 5,6,7,8-Tetrahydrofolate => CO2 + 5,10-Methylenetetrahydrofolate + NADH + Ammonium in the cytosol. Glycine Cleavage System (EC 2.1.2.10), encoded by HMPREF9389_RS08290 or WP_002928659.1.
- 5-Methyltetrahydrofolate + NADP+ <=> 2 H+ + 5,10-Methylenetetrahydrofolate + NADPH in the cytosol. methylenetetrahydrofolate reductase NADPH2 (EC 1.5.1.20), encoded by HMPREF9389_RS06510.
- 5,10-Methylenetetrahydrofolate + NADP+ <=> 5,10-Methenyltetrahydrofolate + NADPH in the cytosol. Methylenetetrahydrofolate Dehydrogenase (NADP) (EC 1.5.1.5), encoded by HMPREF9389_RS05270 and HMPREF9389_RS05270.
- 5-formyltetrahydrofolate(2-) + H+ <=> H2O + 5,10-Methenyltetrahydrofolate in the cytosol. aminomethyltransferase, encoded by WP_002928659.1 or HMPREF9389_RS08290.
- 5-Formiminotetrahydrofolate + 2 H+ <=> 5,10-Methenyltetrahydrofolate + Ammonium in the cytosol. Formiminotetrahydrofolate Cyclodeaminase (Ec 4.3.1.4) (EC 3.2.1.18), encoded by HMPREF9389_RS06420.
- N2-Formyl-N1-(5-phospho-D-ribosyl)glycinamide + 2 H+ + 5,6,7,8-Tetrahydrofolate <=> N1-(5-Phospho-D-ribosyl)glycinamide + H2O + 5,10-Methenyltetrahydrofolate in the cytosol. rxn03005, encoded by HMPREF9389_RS08290 or WP_002928659.1.
- 2-Amino-4-hydroxy-6-hydroxymethyl-7,8-dihydropteridine diphosphate + 4-Aminobenzoate => Dihydropteroate + Diphosphate in the cytosol. dihydropteroate synthase (EC 2.5.1.15), encoded by 888816.3.728.peg.
- 7,8-dihydroneopterin 3-triphosphate(4-) + 3 H2O => Dihydroneopterin + 2 H+ + 3 phosphate in the cytosol. alkaline phosphatase (Dihydroneopterin) (EC 3.1.3.1), encoded by WP_002930925.1.
- Dihydroneopterin => 2-Amino-4-hydroxy-6-hydroxymethyl-7,8-dihydropteridine + glycolaldehyde in the cytosol. dihydroneopterin aldolase (EC 4.1.2.25), encoded by 888816.3.731_7.peg.
- 2-Amino-4-hydroxy-6-hydroxymethyl-7,8-dihydropteridine + ATP => 2-Amino-4-hydroxy-6-hydroxymethyl-7,8-dihydropteridine diphosphate + AMP + H+ in the cytosol. 2-amino-4-hydroxy-6-hydroxymethyldihydropteridine diphosphokinase (EC 2.7.6.3), encoded by 888816.3.731_7.peg.
- meso-2,6-Diaminoheptanedioate + H2O + NADP+ <=> H+ + L-2-Amino-6-oxopimelate + NADPH + Ammonium in the cytosol. Meso-diaminopimelate D-dehydrogenase (EC 1.4.1.16), encoded by 888816.3.2219.peg.
- 7,8-dihydroneopterin 3-triphosphate(4-) + H2O => Dihydroneopterin monophosphate + H+ + Diphosphate in the cytosol. Dihydroneopterin triphosphate pyrophosphatase (EC 3.6.1.-), encoded by 888816.3.1376_4.peg.
- 5-formyltetrahydrofolate(2-) + ATP => ADP + 5,10-Methenyltetrahydrofolate + phosphate in the cytosol. 5-Formethyltetrahydrofolate Cyclo-Ligase (EC 6.3.3.2), encoded by HMPREF9389_RS09485 or WP_002928183.1.
- GTP + H2O => Formamidopyrimidine nucleoside triphosphate in the cytosol. GTP 7, 8-8, 9-Dihydrolase (EC 3.5.4.16), encoded by HMPREF9389_RS07455.
- Formamidopyrimidine nucleoside triphosphate + H2O => 2,5-Diaminopyrimidine nucleoside triphosphate + Formate + H+ in the cytosol. Formamidopyrimidine Nucleoside Triphosphate 7, 8-8, 9-Dihydrolase (EC 3.5.4.16), encoded by HMPREF9389_RS07455.
- 2,5-Diaminopyrimidine nucleoside triphosphate => 2,5-Diamino-6-(5-triphosphoryl-3,4-trihydroxy-2-oxopentyl)- amino-4-oxopyrimidine in the cytosol. GTP 7, 8-8, 9-Dihydrolase (EC 3.5.4.16), encoded by HMPREF9389_RS07455.
- 7,8-dihydroneopterin 3-triphosphate(4-) + H2O => 2,5-Diamino-6-(5-triphosphoryl-3,4-trihydroxy-2-oxopentyl)- amino-4-oxopyrimidine in the cytosol. 2-Amino-4-Hydroxy-6- (Erythro-1, 2, 3-Trihydroxypropyl) Dihydropteridine Triphosphate 7, 8-8, 9-Dihydrolase (EC 3.5.4.16), encoded by HMPREF9389_RS07455.

Genes: HMPREF9389_RS11125, WP_002927474.1, 888816.3.925_22.peg, 888816.3.1142_21.peg, WP_002930925.1, 888816.3.2219.peg, WP_002930343.1, HMPREF9389_RS03285, HMPREF9389_RS10120, 888816.3.1605_12.peg, 888816.3.401_11_19.peg, 888816.3.729_11_19.peg, 888816.3.731_7.peg, HMPREF9389_RS07465, WP_002928931.1, WP_002930908.1, 888816.3.1376_4.peg, 888816.3.728.peg, WP_002928659.1, HMPREF9389_RS08290, HMPREF9389_RS06420, HMPREF9389_RS07460, HMPREF9389_RS09185, WP_002928934.1, WP_032906228.1, HMPREF9389_RS09485, WP_002928183.1, HMPREF9389_RS06425, WP_002929291.1, WP_002930507.1, HMPREF9389_RS02815, WP_002907222.1, HMPREF9389_RS06415, HMPREF9389_RS06510, HMPREF9389_RS05270, HMPREF9389_RS07455

Subsystem: Folate metabolism